# ABC transporters - Klebsiella ornithinolytica B6
KEGG pathway ror02010
Organism: Klebsiella ornithinolytica B6 (Prokaryotes > Bacteria > Enterobacteria > Klebsiella)
The steps and any description are KEGG's general ones. This genome's genes are matched to them by orthology.
Class: Environmental Information Processing > Membrane transport

Interactions and regulation (reference wiring, genes placed by orthology)
- Key: -> activation, -| inhibition, => induced expression, =| repressed expression, --- binding, -+- dissociation, ..> indirect effect, -/- lost interaction, ... state change.
- Sulfate/Thiosulfate is linked to the complex of RORB6_00635 [cysA] + cysW + RORB6_00625 [cysU] + RORB6_00620 [cysP] (relation type not given)
- Orthophosphate is linked to the complex of pstB + pstA + pstC + RORB6_18650 [pstS] (relation type not given)
- Nitrate/Nitrite/Cyanate is linked to the complex of RORB6_03850 [nrtC] + RORB6_03845 [nrtB] + RORB6_03840 [nrtA] (relation type not given)
- L-Lysine/L-Arginine/L-Ornithine is linked to the complex of RORB6_01005 [argT]/RORB6_07250 [argT]/RORB6_12445 [argT] + RORB6_01015 [hisQ]/RORB6_01935 [hisQ] + RORB6_01020 [hisM]/RORB6_01940 [hisM] + RORB6_01025 [hisP] (relation type not given)
- L-Glutamine is linked to the complex of glnQ + glnP + glnH/RORB6_08860 [glnH] (relation type not given)
- Orthophosphoric monoester is linked to the complex of RORB6_13785 [phnC] + RORB6_13795 [phnE]/RORB6_13800 [phnE] + RORB6_13790 [phnD] (relation type not given)
- L-Histidine is linked to the complex of RORB6_01025 [hisP] + RORB6_01015 [hisQ]/RORB6_01935 [hisQ] + RORB6_01020 [hisM]/RORB6_01940 [hisM] + RORB6_01010 [hisJ]/RORB6_01930 [hisJ] (relation type not given)
- Lipopolysaccharide is linked to the complex of RORB6_02145 [wzt] + RORB6_02140 [wzm] (relation type not given)
- Taurine is linked to the complex of tauB + RORB6_13685 [tauC]/RORB6_16665 [tauC] + RORB6_13695 [tauA]/RORB6_16670 [tauA] (relation type not given)
- Alkanesulfonate is linked to the complex of ssuB/RORB6_04355 [ssuB]/RORB6_13825 [ssuB] + ssuC/RORB6_04350 [ssuC]/RORB6_13830 [ssuC] + RORB6_04340 [ssuA] group (RORB6_04340 [ssuA], RORB6_04345 [ssuA], RORB6_09970 [ssuA], RORB6_13835 [ssuA], RORB6_23585 [ssuA]) (relation type not given)
- 4-Amino-5-hydroxymethyl-2-methylpyrimidine/N-Formyl-4-amino-5-aminomethyl-2-methylpyrimidine is linked to the complex of RORB6_06390 [thiZ] + RORB6_06395 [thiX] + RORB6_06400 [thiY] (relation type not given)
- L-Arginine is linked to the complex of artP + RORB6_10695 [artQ] + artM + RORB6_10690 [artI] + RORB6_10705 [artJ]/RORB6_16755 [artJ] (relation type not given)
- L-Glutamate/L-Aspartate is linked to the complex of RORB6_11685 [gltL] + RORB6_11675 [gltJ] + RORB6_11680 [gltK] + RORB6_11670 [gltI] (relation type not given)
- Octopine/Nopaline is linked to the complex of RORB6_08195 [occP] + RORB6_08205 [occQ] + RORB6_08200 [occM] + RORB6_08210 [occT] (relation type not given)
- Spermidine/Putrescine is linked to the complex of potA + potB + potC + potD (relation type not given)
- Thiamine is linked to the complex of thiQ + thiP + tbpA (relation type not given)
- Fe3+ is linked to the complex of fbpC group (fbpC, RORB6_04515 [afuC], RORB6_06865 [afuC], RORB6_09765 [afuC]) + RORB6_04510 [afuB] group (RORB6_04510 [afuB], RORB6_06855 [afuB], RORB6_09770 [afuB], RORB6_13725 [afuB]) + RORB6_04505 [afuA] group (RORB6_04505 [afuA], RORB6_06860 [afuA], RORB6_09775 [afuA], RORB6_13720 [afuA]) (relation type not given)
- Molybdate is linked to the complex of RORB6_11320 [modF] + modC/RORB6_22175 [modC] + modB/RORB6_22170 [modB] + modA/RORB6_04250 [modA]/RORB6_22165 [modA] (relation type not given)
- L-Cystine is linked to the complex of RORB6_02670 [tcyC]/RORB6_22315 [tcyC] + RORB6_02665 [tcyB]/RORB6_22310 [tcyB] + RORB6_02655 [tcyA]/RORB6_22320 [tcyA] (relation type not given)
- Lipoprotein is linked to the complex of RORB6_09085 [lolD] + RORB6_09080 [lolC_E_F]/RORB6_09090 [lolC_E_F] (relation type not given)
- Putrescine is linked to the complex of RORB6_10730 [potI] + potG + RORB6_10745 [potF] + RORB6_10735 [potH] (relation type not given)
- 2-Aminoethylphosphonate is linked to the complex of RORB6_19000 [phnV] + RORB6_18990 [phnT] + RORB6_18985 [phnS] + RORB6_18995 [phnU] (relation type not given)
- Lipopolysaccharide is linked to the complex of RORB6_21355 [lptB] + RORB6_16230 [lptG] + RORB6_16235 [lptF] (relation type not given)
- Heme is linked to the complex of RORB6_04535 [ccmA] + RORB6_04540 [ccmB] + RORB6_04545 [ccmC] (relation type not given)
- Maltose/Maltodextrin is linked to the complex of RORB6_13090 [malK]/RORB6_17345 [malK]/RORB6_03390 [msmX] + malG + malF + malE (relation type not given)
- Betaine/Choline/L-Proline is linked to the complex of RORB6_24170 [proV] + RORB6_24165 [proW] + proX (relation type not given)
- Betaine/Choline/L-Proline is linked to the complex of RORB6_01690 [opuA]/RORB6_03455 [opuA] + RORB6_01685 [opuBD] group (RORB6_01685 [opuBD], RORB6_01695 [opuBD], RORB6_03445 [opuBD], RORB6_03450 [opuBD]) + RORB6_01680 [opuC]/RORB6_03440 [opuC] (relation type not given)
- Galactose oligosaccharide/Cyclomaltodextrin/Maltodextrin is linked to the complex of RORB6_13090 [malK]/RORB6_17345 [malK]/RORB6_03390 [msmX] + RORB6_13075 [ganQ] + RORB6_13080 [ganP] + RORB6_13085 [cycB] (relation type not given)
- L-Valine/L-Leucine/L-Isoleucine is linked to the complex of livF/RORB6_06305 [livF]/RORB6_12560 [livF] + RORB6_06310 [livG]/RORB6_12555 [livG]/RORB6_20345 [livG] + livM/RORB6_06315 [livM]/RORB6_12550 [livM] + RORB6_06320 [livH]/RORB6_12545 [livH]/RORB6_20335 [livH] + RORB6_06325 [livK] group (RORB6_06325 [livK], RORB6_12565 [livK], RORB6_20320 [livK], RORB6_20330 [livK]) (relation type not given)
- Melibiose/Raffinose/Isomaltotriose is linked to RORB6_03390 [msmX] (relation type not given)
- Mannitol/D-Sorbitol is linked to RORB6_13090 [malK]/RORB6_17345 [malK]/RORB6_03390 [msmX] (relation type not given)
- D-Methionine is linked to the complex of metN group (metN, RORB6_04685 [metN], RORB6_06135 [metN], RORB6_23560 [metN]) + RORB6_04695 [metI] group (RORB6_04695 [metI], RORB6_06130 [metI], RORB6_14120 [metI], RORB6_23565 [metI]) + metQ group (metQ, RORB6_04100 [metQ], RORB6_04690 [metQ], RORB6_05155 [metQ], RORB6_06140 [metQ], RORB6_19160 [metQ], RORB6_23570 [metQ]) (relation type not given)
- Urea is linked to the complex of RORB6_05810 [urtE]/RORB6_11180 [urtE] + RORB6_05805 [urtD] + RORB6_05800 [urtC] + RORB6_05795 [urtB] + RORB6_05790 [urtA] (relation type not given)
- Sucrose/Maltose/alpha,alpha-Trehalose is linked to RORB6_03390 [msmX] (relation type not given)
- Pectate/D-Galacturonate is linked to the complex of RORB6_23290 [togA] + RORB6_23295 [togN] + RORB6_23300 [togM] + RORB6_23285 [togB] (relation type not given)
- Oligopeptide is linked to the complex of RORB6_03985 [oppF] + oppD + RORB6_03975 [oppC] + oppB + RORB6_03965 [oppA]/RORB6_08055 [oppA]/RORB6_09820 [oppA] (relation type not given)
- Dipeptide/Heme/5-Aminolevulinate is linked to the complex of dppF + dppD + RORB6_19825 [dppC] + RORB6_19820 [dppB] + RORB6_07050 [dppA]/RORB6_07215 [dppA]/RORB6_19815 [dppA] (relation type not given)
- alpha,alpha-Trehalose/Maltose is linked to RORB6_13090 [malK]/RORB6_17345 [malK] (relation type not given)
- Glutathione is linked to the complex of RORB6_10855 [gsiD] + RORB6_10860 [gsiC] + RORB6_10865 [gsiB] (relation type not given)
- Nickel(2+) is linked to the complex of nikE + nikD + nikC + RORB6_20095 [nikB] + RORB6_20100 [nikA] (relation type not given)
- Cellobiose is linked to RORB6_03390 [msmX] (relation type not given)
- alpha-1,5-L-Arabinobiose/alpha-1,5-L-Arabinotriose/alpha-1,5-L-Arabinotetraose is linked to RORB6_03390 [msmX] (relation type not given)
- Chitobiose is linked to RORB6_03390 [msmX] (relation type not given)
- Phospholipid is linked to the complex of RORB6_21385 [mlaF] + RORB6_21390 [mlaE] + RORB6_21400 [mlaC] + RORB6_21395 [mlaD] + RORB6_21405 [mlaB] (relation type not given)
- Vitamin B12 is linked to the complex of RORB6_04110 [btuD] + RORB6_04095 [btuC] + RORB6_14310 [btuF] (relation type not given)
- Coelichelin/Fe-enterobactin is linked to the complex of RORB6_12025 [fepB] + RORB6_12035 [fepD] + RORB6_12045 [fepC] + RORB6_12040 [fepG] (relation type not given)
- Fe(III)hydroxamate is linked to the complex of RORB6_14340 [fhuD] + RORB6_14335 [fhuB] + RORB6_14345 [fhuC] (relation type not given)
- D-Glucose/D-Mannose is linked to RORB6_03390 [msmX] (relation type not given)
- Zinc cation is linked to the complex of znuC + znuB + znuA (relation type not given)
- Fe2+/Manganese is linked to the complex of RORB6_23885 [sitB] + RORB6_23875 [sitD] + RORB6_23880 [sitC] + RORB6_23890 [sitA] (relation type not given)
- L-Arabinose is linked to the complex of araG + araH + RORB6_02765 [araF] (relation type not given)
- Methyl beta-D-galactoside is linked to the complex of RORB6_01585 [mglA] + mglC + RORB6_01580 [mglB] (relation type not given)
- D-Xylose is linked to the complex of RORB6_19680 [xylG]/RORB6_22535 [xylG] + RORB6_19675 [xylH]/RORB6_22530 [xylH] + xylF/RORB6_22540 [xylF] (relation type not given)
- AI-2/D-Ribose/D-Xylose is linked to the complex of RORB6_02390 [rbsA] group (RORB6_02390 [rbsA], RORB6_02560 [rbsA], RORB6_05885 [rbsA], RORB6_11875 [rbsA], RORB6_17065 [rbsA], RORB6_18540 [rbsA], RORB6_19640 [rbsA]) + rbsC group (rbsC, RORB6_02385 [rbsC], RORB6_02395 [rbsC], RORB6_02565 [rbsC], RORB6_05880 [rbsC], RORB6_11880 [rbsC], RORB6_11885 [rbsC], RORB6_17070 [rbsC], RORB6_19635 [rbsC]) + RORB6_02400 [rbsB] group (RORB6_02400 [rbsB], RORB6_02555 [rbsB], RORB6_05895 [rbsB], RORB6_11870 [rbsB], RORB6_17075 [rbsB], RORB6_18530 [rbsB], RORB6_19630 [rbsB]) (relation type not given)
- D-Galactofuranose is linked to the complex of RORB6_16455 [ytfQ] + RORB6_16450 [ytfR] + RORB6_16440 [ytfT]/RORB6_16445 [ytfT] (relation type not given)
- D-Allose is linked to the complex of RORB6_17040 [alsA] + RORB6_17045 [alsC] + RORB6_17035 [alsB] (relation type not given)
- D-Rhamnose is linked to the complex of RORB6_18260 [rhaT] + RORB6_18270 [rhaQ] + RORB6_18265 [rhaP] + RORB6_18255 [rhaS] (relation type not given)
- Erythritol is linked to the complex of RORB6_12115 [eryE] + RORB6_12120 [eryF] + RORB6_12105 [eryG] (relation type not given)
- AI-2 is linked to the complex of RORB6_21820 [lsrA] + RORB6_21830 [lsrD] + RORB6_21825 [lsrC] + RORB6_21835 [lsrB] (relation type not given)
- sn-Glycerol 3-phosphate is linked to the complex of ugpC/RORB6_16115 [ugpC] + RORB6_16105 [ugpE]/RORB6_20385 [ugpE] + RORB6_16100 [ugpA]/RORB6_20380 [ugpA] + RORB6_16120 [ugpB]/RORB6_20375 [ugpB] (relation type not given)
- myo-Inositol is linked to the complex of RORB6_12590 [inositol transport system ATP-binding protein] + RORB6_12585 [inositol transport system permease protein] + RORB6_12595 [inositol transport system substrate-binding protein] (relation type not given)

Genes
- RORB6_00620: thiosulfate transporter subunit [K02048]
- RORB6_19250: sulfate transporter subunit [K23163]
- RORB6_00625: sulfate/thiosulfate transporter subunit [K02046]
- cysW (RORB6_00630): sulfate/thiosulfate transporter permease subunit [K02047]
- RORB6_00635: sulfate/thiosulfate transporter subunit [K02045; EC 7.3.2.3]
- RORB6_03840: nitrate ABC transporter [K15576]
- RORB6_03845: nitrate ABC transporter, inner membrane subunit [K15577]
- RORB6_03850: nitrate transport protein NasD [K15578; EC 7.3.2.4]
- RORB6_13695: Taurine-binding periplasmic protein TauA [K15551]
- RORB6_16670: hypothetical protein [K15551]
- RORB6_13685: taurine transporter subunit [K15552]
- RORB6_16665: hypothetical protein [K15552]
- tauB (RORB6_13690): taurine transporter ATP-binding subunit [K10831; EC 7.6.2.7]
- RORB6_04340: ABC-type nitrate/sulfonate/bicarbonate transport systems, periplasmic components [K15553]
- RORB6_04345: taurine ABC transporter substrate-binding protein [K15553]
- RORB6_09970: aliphatic sulfonate ABC transporter substrate-binding protein [K15553]
- RORB6_13835: NMT1/THI5 like domain-containing protein [K15553]
- RORB6_23585: aliphatic sulfonates ABC transporter substrate-binding protein [K15553]
- RORB6_04350: binding-protein-dependent transport system inner membrane protein [K15554]
- ssuC (RORB6_09980): alkanesulfonate transporter permease subunit [K15554]
- RORB6_13830: ABC transporter permease [K15554]
- RORB6_04355: alkanesulfonates ABC transporter ATP-binding protein / Sulfonate ABC transporter [K15555; EC 7.6.2.14]
- ssuB (RORB6_09985): aliphatic sulfonates transport ATP-binding subunit [K15555; EC 7.6.2.14]
- RORB6_13825: alkanesulfonates ABC transporter ATP-binding protein / Sulfonate ABC transporter [K15555; EC 7.6.2.14]
- RORB6_06400: hydroxymethylpyrimidine ABC transporter [K15598]
- RORB6_06395: ABC transporter permease [K15599]
- RORB6_06390: putative ABC transport system ATP-binding component [K15600]
- RORB6_04250: molybdate ABC transporter periplasmic molybdate-binding protein [K02020]
- modA (RORB6_11305): molybdate transporter periplasmic protein [K02020]
- RORB6_22165: ABC transporter substrate-binding protein [K02020]
- modB (RORB6_11300): molybdate ABC transporter permease protein [K02018]
- RORB6_22170: ABC transporter permease [K02018]
- modC (RORB6_11295): molybdate transporter ATP-binding protein [K02017; EC 7.3.2.5]
- RORB6_22175: ABC transporter ATP-binding protein [K02017; EC 7.3.2.5]
- RORB6_11320: molybdenum transport ATP-binding protein ModF [K05776]
- RORB6_04505: Putative ABC transporter, periplasmmic iron binding protein precursor [K02012]
- RORB6_06860: Ferric iron ABC transporter [K02012]
- RORB6_09775: family 1 extracellular solute-binding protein [K02012]
- RORB6_13720: Ferric iron ABC transporter [K02012]
- RORB6_04510: Ferric iron ABC transporter, permease protein [K02011]
- RORB6_06855: binding-protein-dependent transport system inner membrane protein [K02011]
- RORB6_09770: Fe(3+)-transport system permease protein sfuB [K02011]
- RORB6_13725: iron(III) transport system permease [K02011]
- RORB6_04515: ABC transporter [K02010; EC 7.2.2.7]
- RORB6_06865: ABC transporter [K02010; EC 7.2.2.7]
- RORB6_09765: ABC transporter-like protein [K02010; EC 7.2.2.7]
- fbpC (RORB6_13730): ferric transporter ATP-binding subunit [K02010; EC 7.2.2.7]
- tbpA (RORB6_14880): thiamine transporter substrate binding subunit [K02064]
- thiP (RORB6_14885): thiamine transporter membrane protein [K02063]
- thiQ (RORB6_14890): thiamine transporter ATP-binding subunit [K02062; EC 7.6.2.15]
- potD (RORB6_08990): spermidine/putrescine ABC transporter periplasmic substrate-binding protein [K11069]
- potC (RORB6_08985): spermidine/putrescine ABC transporter membrane protein [K11070]
- potB (RORB6_08980): spermidine/putrescine ABC transporter membrane protein [K11071]
- potA (RORB6_08975): putrescine/spermidine ABC transporter ATPase protein [K11072; EC 7.6.2.11]
- RORB6_10745: putrescine transporter subunit: periplasmic-binding component of ABC superfamily [K11073]
- RORB6_10730: putrescine transporter subunit: membrane component of ABC superfamily [K11074]
- RORB6_10735: putrescine transporter subunit: membrane component of ABC superfamily [K11075]
- potG (RORB6_10740): putrescine transporter ATP-binding subunit [K11076; EC 7.6.2.16]
- RORB6_18985: 2-aminoethylphosphonate ABC transporter substrate-binding protein [K11081]
- RORB6_19000: 2-aminoethylphosphonate ABC transporter permease protein II [K11082]
- RORB6_18995: 2-aminoethylphosphonate transport system permease PhnU [K11083]
- RORB6_18990: 2-aminoethylphosphonate ABC transporter ATP-binding protein [K11084]
- proX (RORB6_24160): glycine betaine transporter periplasmic subunit [K02002]
- RORB6_24165: glycine betaine transporter membrane protein [K02001]
- RORB6_24170: glycine betaine transporter ATP-binding subunit [K02000; EC 7.6.2.9]
- RORB6_01680: amine ABC transporter periplasmic amine-binding protein [K05845]
- RORB6_03440: hypothetical protein [K05845]
- RORB6_01685: binding-protein-dependent transporters inner membrane component [K05846]
- RORB6_01695: Osmoprotectant ABC transporter inner membrane protein YehW [K05846]
- RORB6_03445: glycine betaine ABC transport system permease protein [K05846]
- RORB6_03450: binding-protein-dependent transport system inner membrane protein [K05846]
- RORB6_01690: Osmoprotectant ABC transporter ATP-binding subunit YehX [K05847; EC 7.6.2.9]
- RORB6_03455: L-proline glycine betaine ABC transport system permease ProV [K05847; EC 7.6.2.9]
- malE (RORB6_17350): maltose ABC transporter periplasmic protein [K10108]
- malF (RORB6_17355): maltose transporter membrane protein [K10109]
- malG (RORB6_17360): maltose transporter permease [K10110]
- RORB6_13090: ABC transporter [K10111; EC 7.5.2.-]
- RORB6_17345: maltose/maltodextrin transporter ATP-binding protein [K10111; EC 7.5.2.-]
- RORB6_03390: ABC transporter [K10112; EC 7.5.2.-]
- RORB6_13085: maltose/maltodextrin ABC transporter [K15770]
- RORB6_13080: maltose/maltodextrin ABC transporter [K15771]
- RORB6_13075: binding-protein-dependent transport system inner membrane protein [K15772]
- RORB6_23285: sugar-binding protein [K10192]
- RORB6_23300: ABC sugar transporter [K10193]
- RORB6_23295: sugar ABC transporter [K10194]
- RORB6_23290: ABC sugar transporter [K10195]
- RORB6_00200: putative transcriptional regulator [K23545]
- RORB6_00210: monosaccharide-transporting ATPase [K23546]
- RORB6_00205: ABC transporter ATP-binding protein [K23547]
- RORB6_21400: ABC transporter periplasmic binding protein MlaC [K07323]
- RORB6_21395: ABC-type transport system involved in resistance to organic solvents, periplasmic component [K02067]
- RORB6_21390: toluene ABC transporter permease [K02066]
- RORB6_21405: protein YrbB [K07122]
- RORB6_21385: ABC transporter ATP-binding protein YrbF [K02065]
- RORB6_02400: ABC transporter substrate-binding protein [K10439]
- RORB6_02555: ribose-binding periplasmic protein RbsB [K10439]
- RORB6_05895: putative ABC transporter, nucleotide binding/ATPase protein [K10439]
- RORB6_11870: sugar ABC transporter periplasmic sugar-binding protein [K10439]
- RORB6_17075: periplasmic binding protein/LacI transcriptional regulator [K10439]
- RORB6_18530: D-ribose transporter subunit RbsB [K10439]
- RORB6_19630: hypothetical protein [K10439]
- RORB6_02385: Ribose/xylose/arabinose/galactoside ABC-type transport systems, permease component [K10440]
- RORB6_02395: Ribose/xylose/arabinose/galactoside ABC-type transport systems, permease component [K10440]
- RORB6_02565: ribose transport system permease RbsC [K10440]
- RORB6_05880: ribose ABC transport system [K10440]
- RORB6_11880: transmembrane sugar transport protein [K10440]
- RORB6_11885: sugar ABC transporter permease [K10440]
- RORB6_17070: ribose ABC superfamily permease [K10440]
- rbsC (RORB6_18535): ribose ABC transporter permease protein [K10440]
- RORB6_19635: inner-membrane translocator [K10440]
- RORB6_02390: ABC-type sugar transport system, ATPase component [K10441; EC 7.5.2.7]
- RORB6_02560: ribose transport ATP-binding protein RbsA [K10441; EC 7.5.2.7]
- RORB6_05885: ABC transporter [K10441; EC 7.5.2.7]
- RORB6_11875: ribose ABC transport system [K10441; EC 7.5.2.7]
- RORB6_17065: ABC transporter [K10441; EC 7.5.2.7]
- RORB6_18540: D-ribose transporter ATP binding protein [K10441; EC 7.5.2.7]
- RORB6_19640: ABC transporter [K10441; EC 7.5.2.7]
- RORB6_18545: D-ribose pyranase [K06726; EC 5.4.99.62]
- RORB6_02765: arabinose ABC transporter L-arabinose-binding periplasmic protein AraF [K10537]
- araH (RORB6_02775): L-arabinose transporter permease protein [K10538]
- araG (RORB6_02770): L-arabinose transporter ATP-binding protein [K10539; EC 7.5.2.12]
- RORB6_16455: periplasmic binding protein/LacI transcriptional regulator [K23508]
- RORB6_16440: inner membrane ABC transporter permease protein YjfF [K23509]
- RORB6_16445: monosaccharide ABC transporter membrane protein, CUT2 family [K23509]
- RORB6_16450: ABC transporter [K10820; EC 7.5.2.9]
- RORB6_01580: methyl-galactoside ABC transporter galactose-binding periplasmic protein MglB [K10540]
- mglC (RORB6_01590): beta-methylgalactoside transporter inner membrane component [K10541]
- RORB6_01585: galactose/methyl galaxtoside transporter ATP-binding protein [K10542; EC 7.5.2.11]
- xylF (RORB6_19685): D-xylose transporter subunit XylF [K10543]
- RORB6_22540: L-arabinose-binding periplasmic protein AraF [K10543]
- RORB6_19675: D-xylose transport system permease component [K10544]
- RORB6_22530: ABC transporter permease [K10544]
- RORB6_19680: xylose transporter ATP-binding subunit [K10545; EC 7.5.2.10]
- RORB6_22535: ATP-binding protein of sugar ABC transporter [K10545; EC 7.5.2.10]
- RORB6_17035: D-allose transporter subunit [K10549]
- RORB6_17045: D-allose transporter subunit [K10550]
- RORB6_17040: D-allose transporter ATP-binding protein [K10551; EC 7.5.2.8]
- RORB6_18255: L-rhamnose ABC transporter [K10559]
- RORB6_18265: L-rhamnose ABC transporter [K10560]
- RORB6_18270: L-rhamnose ABC transporter [K10561]
- RORB6_18260: L-rhamnose ABC transporter [K10562; EC 7.5.2.-]
- RORB6_12105: ribose ABC transport system [K17202]
- RORB6_12120: Ribose ABC transport system, permease protein RbsC [K17203]
- RORB6_12115: putative ribose ABC transport system ATP-binding component [K17204]
- RORB6_12595: inositol transport system sugar-binding protein [K17213]
- RORB6_12585: inner-membrane translocator [K17214]
- RORB6_12590: putative ABC transporter [K17215]
- RORB6_16120: putative SN-glycerol-3-phosphate-binding periplasmic protein [K05813]
- RORB6_20375: glycerol-3-phosphate transporter periplasmic binding protein [K05813]
- RORB6_16100: binding-protein-dependent transporters inner membrane component [K05814]
- RORB6_20380: glycerol-3-phosphate transporter permease [K05814]
- RORB6_16105: ABC transporter permease [K05815]
- RORB6_20385: glycerol-3-phosphate transporter membrane protein [K05815]
- RORB6_16115: sugar ABC transporter [K05816; EC 7.6.2.10]
- ugpC (RORB6_20390): glycerol-3-phosphate transporter ATP-binding subunit [K05816; EC 7.6.2.10]
- RORB6_18650: phosphate ABC transporter periplasmic substrate-binding protein PstS [K02040]
- pstC (RORB6_18655): phosphate transporter permease subunit PstC [K02037]
- pstA (RORB6_18660): phosphate transporter permease subunit PtsA [K02038]
- pstB (RORB6_18665): phosphate transporter ATP-binding protein [K02036; EC 7.3.2.1]
- RORB6_13790: phosphonate ABC transporter substrate-binding protein [K02044]
- RORB6_13795: Phosphonate ABC transporter permease protein phnE2 [K02042]
- RORB6_13800: phosphonate ABC transporter permease [K02042]
- RORB6_13785: phosphonate/organophosphate ester transporter subunit [K02041; EC 7.3.2.2]
- RORB6_01005: ABC transporter lysine/arginine/ornithine binding periplasmic protein [K10013]
- RORB6_07250: Lysine-arginine-ornithine-binding periplasmic protein precursor [K10013]
- RORB6_12445: Histidine ABC transporter [K10013]
- RORB6_01020: histidine/lysine/arginine/ornithine ABC transporter permease HisM [K10015]
- RORB6_01940: Histidine ABC transporter [K10015]
- RORB6_01015: histidine/lysine/arginine/ornithine ABC transporter permease HisQ [K10016]
- RORB6_01935: amino acid ABC transporter system permease [K10016]
- RORB6_01025: histidine/lysine/arginine/ornithine transporter subunit [K10017; EC 7.4.2.1]
- RORB6_01010: histidine ABC transporter substrate-binding protein HisJ [K10014]
- RORB6_01930: Histidine ABC transporter [K10014]
- RORB6_08860: family 3 extracellular solute-binding protein [K10036]
- glnH (RORB6_11000): glutamine ABC transporter periplasmic protein [K10036]
- glnP (RORB6_08855): glutamine ABC transporter permease protein [K10037]
- glnP (RORB6_11005): glutamine ABC transporter permease protein [K10037]
- glnQ (RORB6_08850): glutamine ABC transporter ATP-binding protein [K10038; EC 7.4.2.1]
- glnQ (RORB6_11010): glutamine ABC transporter ATP-binding protein [K10038; EC 7.4.2.1]
- RORB6_10705: arginine ABC transporter periplasmic arginine-binding protein ArtJ [K09996]
- RORB6_16755: arginine-binding periplasmic protein [K09996]
- RORB6_10690: ABC transporter arginine-biding protein [K09997]
- artM (RORB6_10700): arginine transporter permease subunit ArtM [K09998]
- RORB6_10695: arginine transporter permease subunit ArtQ [K09999]
- artP (RORB6_10685): arginine transporter ATP-binding subunit [K10000; EC 7.4.2.1]
- RORB6_11670: glutamate and aspartate transporter subunit [K10001]
- RORB6_11680: glutamate/aspartate transport system permease GltK [K10002]
- RORB6_11675: glutamate/aspartate ABC transporter permease GltJ [K10003]
- RORB6_11685: glutamate/aspartate transport ATP-binding protein gltL [K10004; EC 7.4.2.1]
- RORB6_08210: family 3 extracellular solute-binding protein [K10018]
- RORB6_08200: polar amino acid ABC transporter inner membrane subunit [K10019]
- RORB6_08205: polar amino acid ABC transporter permease [K10020]
- RORB6_08195: ABC transporter [K10021; EC 7.4.2.1]
- RORB6_02655: cystine transporter subunit [K02424]
- RORB6_22320: hypothetical protein [K02424]
- RORB6_02665: amino acid ABC transporter permease [K10009]
- RORB6_22310: amino acid ABC transporter [K10009]
- RORB6_02670: amino-acid ABC transporter ATP-binding protein YecC [K10010; EC 7.4.2.1]
- RORB6_22315: amino acid ABC transporter ATP-binding protein [K10010; EC 7.4.2.1]
- RORB6_06325: extracellular ligand-binding receptor [K01999]
- RORB6_12565: hypothetical protein [K01999]
- RORB6_20320: leucine ABC transporter subunit substrate-binding protein LivK [K01999]
- RORB6_20330: leucine ABC transporter subunit substrate-binding protein LivK [K01999]
- RORB6_06320: high-affinity branched-chain amino acid ABC transporter membrane protein [K01997]
- RORB6_12545: hypothetical protein [K01997]
- RORB6_20335: branched-chain amino acid transporter permease subunit LivH [K01997]
- RORB6_06315: Branched-chain amino acid transport system permease protein LivM [K01998]
- RORB6_12550: ABC transporter [K01998]
- livM (RORB6_20340): leucine/isoleucine/valine transporter permease subunit [K01998]
- RORB6_06310: high-affinity branched-chain amino acid ABC transporter ATPase [K01995]
- RORB6_12555: ABC transporter-like protein [K01995]
- RORB6_20345: Branched-chain amino acid transport ATP-binding protein LivG [K01995]
- RORB6_06305: high-affinity branched-chain amino acid ABC transporter ATPase [K01996]
- RORB6_12560: hypothetical protein [K01996]
- livF (RORB6_20350): leucine/isoleucine/valine transporter ATP-binding subunit [K01996]
- RORB6_04100: Methionine ABC transporter substrate-binding protein [K02073]
- RORB6_04690: NLPA lipoprotein [K02073]
- RORB6_05155: methionine ABC transporter substrate-binding protein [K02073]
- RORB6_06140: methionine ABC transporter substrate-binding protein [K02073]
- metQ (RORB6_14125): DL-methionine transporter substrate-binding subunit [K02073]
- RORB6_19160: cytoplasmic membrane lipoprotein-28 [K02073]
- RORB6_23570: methionine ABC transporter substrate-binding protein [K02073]
- RORB6_04695: binding-protein-dependent transporters inner membrane component [K02072]
- RORB6_06130: Methionine ABC transporter permease protein [K02072]
- RORB6_14120: DL-methionine transporter permease subunit [K02072]
- RORB6_23565: binding-protein-dependent transporters inner membrane component [K02072]
- RORB6_04685: ABC transporter [K02071]
- RORB6_06135: methionine ABC transporter ATP-binding protein [K02071]
- metN (RORB6_14115): DL-methionine transporter ATP-binding subunit [K02071]
- RORB6_23560: methionine ABC transporter ATP-binding protein [K02071]
- RORB6_05790: Urea ABC transporter [K11959]
- RORB6_05795: urea ABC transporter permease [K11960]
- RORB6_05800: high-affinity branched-chain amino acid transport [K11961]
- RORB6_05805: putative ABC transport ATP-binding subunit [K11962]
- RORB6_05810: urea ABC transporter ATP-binding protein [K11963]
- RORB6_11180: ABC transporter [K11963]
- RORB6_03965: oligopeptide ABC transporter substrate-binding protein OppA [K15580]
- RORB6_08055: murein tripeptide ABC transporter periplasmic substrate-binding protein [K15580]
- RORB6_09820: putative extracellular solute-binding protein [K15580]
- oppB (RORB6_03970): oligopeptide transporter permease [K15581]
- RORB6_03975: oligopeptide ABC transporter permease OppC [K15582]
- oppD (RORB6_03980): oligopeptide transporter ATP-binding component [K15583]
- RORB6_03985: oligopeptide ABC transporter ATP-binding protein OppF [K10823]
- RORB6_07050: Dipeptide-binding ABC transporter, periplasmic substrate-binding component [K12368]
- RORB6_07215: Dipeptide-binding ABC transporter, periplasmic substrate-binding component [K12368]
- RORB6_19815: dipeptide ABC transporter periplasmic substrate-binding protein DppA [K12368]
- RORB6_19820: dipeptide transporter permease DppB [K12369]
- RORB6_19825: dipeptide transporter [K12370]
- dppD (RORB6_19830): dipeptide transporter ATP-binding subunit [K12371]
- dppF (RORB6_19835): dipeptide transporter ATP-binding subunit [K12372]
- RORB6_08160: antimicrobial peptide ABC transporter periplasmic binding protein SapA [K19226]
- RORB6_08165: Peptide transport system permease protein sapB [K19227]
- RORB6_08170: antimicrobial peptide ABC transporter permease SapC [K19228]
- RORB6_08175: antimicrobial peptide ABC transporter ATP-binding protein [K19229]
- RORB6_08180: antimicrobial peptide ABC system ATP-binding protein SapF [K19230]
- RORB6_20100: periplasmic binding protein for nickel [K15584]
- RORB6_20095: nickel transporter permease NikB [K15585]
- nikC (RORB6_20090): nickel transporter permease NikC [K15586]
- nikD (RORB6_20085): nickel transporter ATP-binding protein NikD [K15587; EC 7.2.2.11]
- nikE (RORB6_20080): nickel transporter ATP-binding protein NikE [K10824; EC 7.2.2.11]
- RORB6_10865: glutathione ABC transporter substrate-binding protein GsiB [K13889]
- RORB6_10860: glutathione ABC transporter permease GsiC [K13890]
- RORB6_10855: glutathione ABC transporter permease GsiD [K13891]
- RORB6_01455: microcin C ABC transporter periplasmic binding protein YejA [K13893]
- RORB6_01450: microcin C ABC transporter permease YejB [K13894]
- RORB6_01445: Oligopeptide transport system permease OppC [K13895]
- RORB6_01440: microcin C ABC transporter ATP-binding protein YejF [K13896]
- RORB6_12025: iron-enterobactin transporter periplasmic binding protein [K23185]
- RORB6_12035: iron-enterobactin transporter membrane protein [K23186]
- RORB6_12040: iron-enterobactin transporter permease [K23187]
- RORB6_12045: iron-enterobactin transporter ATP-binding protein [K23188; EC 7.2.2.17, 7.2.2.-]
- RORB6_14340: iron-hydroxamate transporter substrate-binding subunit [K23227]
- RORB6_14335: iron-hydroxamate transporter permease subunit [K23228]
- RORB6_14345: iron-hydroxamate transporter ATP-binding subunit [K10829; EC 7.2.2.16]
- RORB6_14310: vitamin B12-transporter protein BtuF [K06858]
- RORB6_04095: vtamin B12-transporter permease [K06073]
- RORB6_04110: vitamin B12-transporter ATPase [K06074; EC 7.6.2.8]
- znuA (RORB6_02885): high-affinity zinc transporter periplasmic component [K09815]
- znuB (RORB6_02875): high-affinity zinc transporter membrane component [K09816]
- znuC (RORB6_02880): high-affinity zinc transporter ATPase [K09817; EC 7.2.2.20]
- RORB6_23890: manganese ABC transporter [K11604]
- RORB6_23880: Manganese ABC transporter, inner membrane permease protein SitC [K11605]
- RORB6_23875: ABC transporter [K11606]
- RORB6_23885: manganese/iron transporter ATP-binding protein [K11607]
- RORB6_21835: autoinducer 2-binding protein lsrB [K10555]
- RORB6_21825: autoinducer 2 ABC transporter permease LsrC [K10556]
- RORB6_21830: Autoinducer 2 (AI-2) ABC transport system, membrane channel protein LsrD [K10557]
- RORB6_21820: autoinducer 2 ABC transporter ATP-binding protein LsrA [K10558]
- RORB6_02140: lipopolysaccharide O-antigen ABC transport system transmembrane component [K09690]
- RORB6_02145: lipopolysaccharide O-antigen ABC transport system ATP-binding component [K09691; EC 7.5.2.14]
- RORB6_09080: outer membrane-specific lipoprotein transporter subunit LolE [K09808]
- RORB6_09090: outer membrane-specific lipoprotein transporter subunit LolC [K09808]
- RORB6_09085: lipoprotein releasing system ATP-binding protein LolD [K09810; EC 7.6.2.-]
- RORB6_04550: cytochrome c-type biogenesis protein CcmD, interacts with CcmCE [K02196]
- RORB6_04545: cytochrome c-type biogenesis protein CcmC, putative heme lyase for CcmE [K02195]
- RORB6_04540: ABC transporter involved in cytochrome c biogenesis, CcmB subunit [K02194]
- RORB6_04535: cytochrome c biogenesis protein CcmA [K02193; EC 7.6.2.5]
- RORB6_16235: lipopolysaccharide ABC transporter permease LptF [K07091]
- RORB6_16230: lipopolysaccharide ABC transporter permease [K11720]
- RORB6_21355: lipopolysaccharide ABC transporter ATP-binding protein [K06861; EC 7.5.2.5]
- ftsX (RORB6_20295): cell division ABC transporter subunit FtsX [K09811]
- RORB6_20290: cell division protein FtsE [K09812]
- RORB6_02515: Putative ABC iron siderophore transporter, fused permease and ATPase domains [K14698; EC 7.-.-.-]
- RORB6_02520: Inner membrane ABC-transporter YbtQ [K14699; EC 7.-.-.-]
- RORB6_10425: lipid transporter ATP-binding/permease protein [K11085; EC 7.5.2.6]
- RORB6_13165: multidrug ABC transporter ATP-binding protein [K18889]
- RORB6_13160: multidrug ABC transporter ATP-binding protein [K18890]
- RORB6_15890: microcin H47 ABC transporter, permease/ATP-binding protein [K13409]
- RORB6_10570: cysteine/glutathione ABC transporter membrane/ATP-binding component [K16012]
- RORB6_10565: cysteine/glutathione ABC transporter membrane/ATP-binding component [K16013]
- RORB6_10600: macrolide transporter ATP-binding/permease protein [K05685; EC 7.6.2.-]
- RORB6_01350: multidrug transporter membrane component/ATP-binding component [K06159]
